# Cardiolipin Biosynthesis CL(i-16:0/i-16:0/a-17:0/19:0) (SMP0450043, PW467172)

Organism: Homo sapiens
Category: Metabolite Pathway / Metabolic

## Description
Cardiolipin (CL) is an important component of the inner mitochondrial membrane where it constitutes about 20% of the total lipid composition. It is essential for the optimal function of numerous enzymes that are involved in mitochondrial energy metabolism (Wikipedia). Cardiolipin biosynthesis occurs mainly in the mitochondria, but there also exists an alternative synthesis route for CDP-diacylglycerol that takes place in the endoplasmic reticulum. This second route may supplement this pathway. All membrane-localized enzymes are coloured dark green in the image. First, dihydroxyacetone phosphate (or glycerone phosphate) from glycolysis is used by the cytosolic enzyme glycerol-3-phosphate dehydrogenase [NAD(+)] to synthesize sn-glycerol 3-phosphate. Second, the mitochondrial outer membrane enzyme glycerol-3-phosphate acyltransferase esterifies an acyl-group to the sn-1 position of sn-glycerol 3-phosphate to form 1-acyl-sn-glycerol 3-phosphate (lysophosphatidic acid or LPA). Third, the enzyme 1-acyl-sn-glycerol-3-phosphate acyltransferase converts LPA into phosphatidic acid (PA or 1,2-diacyl-sn-glycerol 3-phosphate) by esterifying an acyl-group to the sn-2 position of the glycerol backbone. PA is then transferred to the inner mitochondrial membrane to continue cardiolipin synthesis. Fourth, magnesium-dependent phosphatidate cytidylyltransferase catalyzes the conversion of PA into CDP-diacylglycerol. Fifth, CDP-diacylglycerol--glycerol-3-phosphate 3-phosphatidyltransferase synthesizes phosphatidylglycerophosphate (PGP). Sixth, phosphatidylglycerophosphatase and protein-tyrosine phosphatase dephosphorylates PGP to form phosphatidylglycerol (PG). Last, cardiolipin synthase catalyzes the synthesis of cardiolipin by transferring a phosphatidyl group from a second CDP-diacylglycerol to PG. It requires a divalent metal cation cofactor.

## Reactions among these elements
1. Dihydroxyacetone phosphate + NADH => Glycerol 3-phosphate + NAD; catalyst: Glycerol-3-phosphate dehydrogenase [NAD(+)], cytoplasmic (GPD1)

## Proteins
Glycerol-3-phosphate dehydrogenase [NAD(+)], cytoplasmic (GPD1, P21695); 1-Acyl-sn-glycerol-3-phosphate acyltransferase epsilon (AGPAT5, Q9NUQ2); Phosphatidate cytidylyltransferase 2 (CDS2, O95674); CDP-diacylglycerol--glycerol-3-phosphate 3-phosphatidyltransferase, mitochondrial (PGS1, Q32NB8); Phosphatidylglycerophosphatase and protein-tyrosine phosphatase 1 (PTPMT1, Q8WUK0); Cardiolipin synthase (CRLS1, Q9UJA2); Glycerol-3-phosphate acyltransferase

## Genes in the diagram
GPAM

## Metabolites
CDP-DG(i-16:0/i-16:0); Coenzyme A; Cytidine monophosphate; Cytidine triphosphate; Dihydroxyacetone phosphate; Glycerol 3-phosphate; Hydrogen Ion; Isohexadecanoyl-CoA; NAD; NADH; PG(16:0/16:0); Phosphate; Pyrophosphate; Water

## References
PMID 16678169, PMID 21173190, PMID 22409430, PMID 16460752, PMID 24549054, PMID 7772607, PMID 14702039, PMID 17974005